One subsystem of 1321939.6 (emmamglass/PATHGENN), a genome-scale metabolic model of Helicobacter pylori UM037: 5 reactions and 5 genes.
The model file names no subsystems; reactions are grouped by the subsystem or pathway that their identifiers have in BiGG, VMH, KEGG or MetaCyc, so a group may be only a fragment of its pathway.
Gene identifiers with a prefix, such as hpy:HP1583, appear to be sequence matches in KEGG and can belong to other species.

1. NAD-dependent threonine 4-phosphate dehydrogenase, EC 1.1.1.262
   4-(Phosphonooxy)-threonine + NAD <-> 2-Amino-3-oxo-4-phosphonooxybutyrate + NADH + H+  (cytosol)
   Genes: hpy:HP1583 or rhj:HZY79_12550

2. rxn05116
   H+ + 2-Amino-3-oxo-4-phosphonooxybutyrate -> CO2 + 3-Amino-2-oxopropyl phosphate  (cytosol)
   Genes: hpy:HP1583 or rhj:HZY79_12550

3. pyridoxine 5'-phosphate synthase, EC 2.6.99.2
   3-Amino-2-oxopropyl phosphate + 1-deoxy-D-xylulose5-phosphate -> Pyridoxine phosphate + 2 H2O + Phosphate + H+  (cytosol)
   Genes: hpyi:K750_00220

4. O-Phospho-4-hydroxy-L-threonine phospho-lyase (adding water), EC 4.2.3.1
   H2O + 4-(Phosphonooxy)-threonine -> 4-Hydroxy-L-threonine + Phosphate  (cytosol)
   Genes: hpyi:K750_09430

5. PYRIDOXINE-4-DEHYDROGENASE-RXN, EC 1.1.1.65
   Pyridoxol + NADP <-> Pyridoxal + NADPH + H+  (cytosol)
   Genes: bur:Bcep18194_B2855

Genes: hpy:HP1583, rhj:HZY79_12550, hpyi:K750_09430, bur:Bcep18194_B2855, hpyi:K750_00220

Subsystem: Vitamin B6 metabolism